L-ornithine biosynthesis I in Pseudomonas putida KT2440
Subsystem of RA8 (SystemsBioinformatics/pub-data), a genome-scale metabolic model of Pseudomonas putida KT2440. It holds 3 reactions and 6 genes.

reaction | equation | compartment | EC | gene rule | PMID
N-acetylornithine aminotransferase;acetylornithine transaminase | 2-oxoglutarate + N-acetyl-L-ornithine ⇌ N-acetyl-L-glutamate 5-semialdehyde + L-glutamate | system | 2.6.1.11 | PP_0372 or PP_4108 or PP_4481 | -
acetylglutamate synthase;L-glutamate N-acetyltransferase;N-acetylglutamate synthase | acetyl-CoA + L-glutamate ⇌ N-acetyl-L-glutamate + CoA + H+ | system | 2.3.1.1 | PP_5185 | -
N-acetylornithinase;acetylornithine deacetylase | N-acetyl-L-ornithine + H2O ⇌ acetate + L-ornithine | system | 3.5.1.16 | PP_3571 or PP_5186 | -